Organism: Mus musculus
Category: Metabolic

Steps:
1. NADH + Dihydroxyacetone phosphate + Hydrogen Ion => NAD + Glycerol 3-phosphate; catalyst: Glycerol-3-phosphate dehydrogenase [NAD(+)], cytoplasmic (Gpd1)
2. Glycerol 3-phosphate + cis-Vaccenoyl-CoA => Coenzyme A + LPA(18:1(11Z)/0:0); catalyst: Glycerol-3-phosphate acyltransferase 1, mitochondrial (Gpam)
3. Transport: LPA(18:1(11Z)/0:0) [Mitochondrial Outer Membrane] => LPA(18:1(11Z)/0:0) [Endoplasmic Reticulum Membrane]
4. Gondoyl-CoA + LPA(18:1(11Z)/0:0) => Coenzyme A + PA(18:1(11Z)/20:1(11Z)); catalyst: 1-acyl-sn-glycerol-3-phosphate acyltransferase beta (Agpat2)
5. Water + PA(18:1(11Z)/20:1(11Z)) => DG(18:1(11Z)/20:1(11Z)/0:0) + Phosphate; catalyst: Phosphatidate phosphatase LPIN1 (Lpin1)
6. DG(18:1(11Z)/20:1(11Z)/0:0) + Osbondoyl-CoA => Coenzyme A + TG(18:1(11Z)/20:1(11Z)/22:5(4Z,7Z,10Z,13Z,16Z)); catalyst: Diacylglycerol O-acyltransferase 1 (Dgat1)

Linked pathways:
Glycolysis via Dihydroxyacetone phosphate

Proteins:
Diacylglycerol O-acyltransferase 1 (Dgat1, Q9Z2A7); Glycerol-3-phosphate acyltransferase 1, mitochondrial (Gpam, Q61586); Phosphatidate phosphatase LPIN1 (Lpin1, Q91ZP3); 1-acyl-sn-glycerol-3-phosphate acyltransferase beta (Agpat2, Q8K3K7); Glycerol-3-phosphate dehydrogenase [NAD(+)], cytoplasmic (Gpd1, P13707)

Metabolites:
Coenzyme A; DG(18:1(11Z)/20:1(11Z)/0:0); Dihydroxyacetone phosphate; Glycerol 3-phosphate; Gondoyl-CoA; Hydrogen Ion; LPA(18:1(11Z)/0:0); NAD; NADH; Osbondoyl-CoA; PA(18:1(11Z)/20:1(11Z)); Phosphate; TG(18:1(11Z)/20:1(11Z)/22:5(4Z,7Z,10Z,13Z,16Z)); Water; cis-Vaccenoyl-CoA

Description:
A triglyceride (TG, triacylglycerol, TAG, or triacylglyceride) is an ester derived from glycerol and three fatty acids. Triglycerides are the main constituents of body fat in humans and other animals, as well as vegetable fat. They are also present in the blood to enable the bidirectional transference of adipose fat and blood glucose from the liver, and are a major component of human skin oils (Wikipedia). De novo biosynthesis of triglycerides is also known as the phosphatidic acid pathway, and it is mainly associated with the liver and adipose tissue. All membrane-localized enzymes are coloured dark green in the image. First, dihydroxyacetone phosphate (or glycerone phosphate) from glycolysis is used by the cytosolic enzyme glycerol-3-phosphate dehydrogenase [NAD(+)] to synthesize sn-glycerol 3-phosphate. Second, the mitochondrial outer membrane enzyme glycerol-3-phosphate acyltransferase esterifies an acyl-group to the sn-1 position of sn-glycerol 3-phosphate to form 1-acyl-sn-glycerol 3-phosphate (lysophosphatidic acid or LPA). The next three steps are localized to the endoplasmic reticulum membrane. The enzyme 1-acyl-sn-glycerol-3-phosphate acyltransferase converts LPA into phosphatidic acid (1,2-diacyl-sn-glycerol 3-phosphate) by esterifying an acyl-group to the sn-2 position of the glycerol backbone. Next, magnesium-dependent phosphatidate phosphatase catalyzes the conversion of phosphatidic acid into diacylglycerol. Last, the enzyme diacylglycerol O-acyltransferase synthesizes triacylglycerol from diacylglycerol and a fatty acyl-CoA.

Pathway: De Novo Triacylglycerol Biosynthesis TG(18:1(11Z)/20:1(11Z)/22:5(4Z,7Z,10Z,13Z,16Z)) (SMP0066248, PW067258)